Cardiolipin Biosynthesis CL(22:5(4Z,7Z,10Z,13Z,16Z)/18:4(6Z,9Z,12Z,15Z)/20:2(11Z,14Z)/16:0) (SMP0244733)

Organism: Homo sapiens
Category: Metabolite Pathway / Metabolic

Reactions among these elements
1. Dihydroxyacetone phosphate + NADH => Glycerol 3-phosphate + NAD; catalysed by Glycerol-3-phosphate dehydrogenase [NAD(+)], cytoplasmic (GPD1)
2. Osbondoyl-CoA + Glycerol 3-phosphate => Coenzyme A + LysoPA(22:5(4Z,7Z,10Z,13Z,16Z)/0:0); catalysed by Glycerol-3-phosphate acyltransferase (GPAM)

Proteins
Glycerol-3-phosphate dehydrogenase [NAD(+)], cytoplasmic (GPD1, P21695); 1-Acyl-sn-glycerol-3-phosphate acyltransferase epsilon (AGPAT5, Q9NUQ2); Phosphatidate cytidylyltransferase 2 (CDS2, O95674); CDP-diacylglycerol--glycerol-3-phosphate 3-phosphatidyltransferase, mitochondrial (PGS1, Q32NB8); Phosphatidylglycerophosphatase and protein-tyrosine phosphatase 1 (PTPMT1, Q8WUK0); Cardiolipin synthase (CRLS1, Q9UJA2); Glycerol-3-phosphate acyltransferase

Genes in the diagram
GPAM

Metabolites
Coenzyme A; Cytidine monophosphate; Cytidine triphosphate; Dihydroxyacetone phosphate; Glycerol 3-phosphate; Hydrogen Ion; LysoPA(22:5(4Z,7Z,10Z,13Z,16Z)/0:0); NAD; NADH; Osbondoyl-CoA; PA(22:5(4Z,7Z,10Z,13Z,16Z)/18:4(6Z,9Z,12Z,15Z)); PG(16:0/16:0); Phosphate; Pyrophosphate; Stearidonoyl-CoA; Water

Description
Cardiolipin (CL) is an important component of the inner mitochondrial membrane where it constitutes about 20% of the total lipid composition. It is essential for the optimal function of numerous enzymes that are involved in mitochondrial energy metabolism (Wikipedia). Cardiolipin biosynthesis occurs mainly in the mitochondria, but there also exists an alternative synthesis route for CDP-diacylglycerol that takes place in the endoplasmic reticulum. This second route may supplement this pathway. All membrane-localized enzymes are coloured dark green in the image. First, dihydroxyacetone phosphate (or glycerone phosphate) from glycolysis is used by the cytosolic enzyme glycerol-3-phosphate dehydrogenase [NAD(+)] to synthesize sn-glycerol 3-phosphate. Second, the mitochondrial outer membrane enzyme glycerol-3-phosphate acyltransferase esterifies an acyl-group to the sn-1 position of sn-glycerol 3-phosphate to form 1-acyl-sn-glycerol 3-phosphate (lysophosphatidic acid or LPA). Third, the enzyme 1-acyl-sn-glycerol-3-phosphate acyltransferase converts LPA into phosphatidic acid (PA or 1,2-diacyl-sn-glycerol 3-phosphate) by esterifying an acyl-group to the sn-2 position of the glycerol backbone. PA is then transferred to the inner mitochondrial membrane to continue cardiolipin synthesis. Fourth, magnesium-dependent phosphatidate cytidylyltransferase catalyzes the conversion of PA into CDP-diacylglycerol. Fifth, CDP-diacylglycerol--glycerol-3-phosphate 3-phosphatidyltransferase synthesizes phosphatidylglycerophosphate (PGP). Sixth, phosphatidylglycerophosphatase and protein-tyrosine phosphatase dephosphorylates PGP to form phosphatidylglycerol (PG). Last, cardiolipin synthase catalyzes the synthesis of cardiolipin by transferring a phosphatidyl group from a second CDP-diacylglycerol to PG. It requires a divalent metal cation cofactor.

References
PMID 16678169, PMID 21173190, PMID 22409430, PMID 18238778, PMID 24549054, PMID 7772607, PMID 14702039, PMID 17974005